1261636.0 (lanl/friendlyNets): Cysteine and methionine metabolism
Organism: Anaerostipes sp. 494a
13 reactions and 16 genes.
The model file names no subsystems; reactions are grouped by the subsystem or pathway that their identifiers have in BiGG, VMH, KEGG or MetaCyc, so a group may be only a fragment of its pathway.

1. acetyl-CoA:L-serine O-acetyltransferase, EC 2.3.1.30
   Acetyl-CoA + L-Serine => CoA + O-Acetyl-L-serine  (cytosol)
   Genes: WP_075760509.1

2. O3-acetyl-L-serine:hydrogen-sulfide 2-amino-2-carboxyethyltransferase, EC 2.5.1.47, 2.5.1.65
   H2S + O-Acetyl-L-serine => Acetate + L-Cysteine  (cytosol)
   Genes: WP_075760590.1 or WP_075758541.1

3. L-Cysteine:2-oxoglutarate aminotransferase, EC 2.6.1.1, 2.6.1.3
   2-Oxoglutarate + L-Cysteine <=> Mercaptopyruvate + L-Glutamate  (cytosol)
   Genes: WP_075759162.1 or WP_075759082.1 or WP_075759837.1 or WP_075760410.1

4. O-Succinyl-L-homoserine succinate-lyase (adding cysteine), EC 2.5.1.48, 4.2.99.9
   L-Cysteine + O-Succinyl-L-homoserine <=> (2R)-2-azaniumyl-4-{[(2R)-2-azaniumyl-2-carboxylatoethyl]sulfanyl}butanoate + Succinate + H+  (cytosol)
   Genes: WP_075760186.1 or WP_075758521.1 or WP_075758952.1

5. Methylthioadenosine methylthioribohydrolase, EC 3.2.2.16, 3.2.2.9
   5-Methylthioadenosine + H2O <=> Adenine + 5-Methylthio-D-ribose  (cytosol)
   Genes: WP_075760563.1 and WP_075760563.1

6. S-Adenosyl-L-homocysteine homocysteinylribohydrolase, EC 3.2.2.9
   S-Adenosyl-homocysteine + H2O <=> Adenine + S-Ribosylhomocysteine  (cytosol)
   Genes: WP_075760563.1

7. O-acetyl-L-homoserine acetate-lyase (L-homocysteine forming)
   O-Acetyl-L-homoserine + H2S2O3 + trdrd => Acetate + H+ + Sulfite + Homocysteine + trdox  (cytosol)
   Genes: WP_075760186.1 or WP_075758521.1 or WP_075758952.1

8. 5-Methyltetrahydrofolate:L-homocysteine S-methyltransferase, EC 2.1.1.13
   Homocysteine + 5-Methyltetrahydrofolate <=> L-Methionine + Tetrahydrofolate  (cytosol)
   Genes: WP_075759525.1 or WP_075759524.1

9. ATP:L-methionine S-adenosyltransferase, EC 2.5.1.6
   H2O + ATP + L-Methionine => S-Adenosyl-L-methionine + Phosphate + PPi + H+  (cytosol)
   Genes: WP_075758608.1 or WP_075759641.1

10. O-acetyl-L-homoserine:hydrogen sulfide S-(3-amino-3-carboxypropyl)transferase, EC 2.5.1.49, 4.2.99.10
   H2S + O-Acetyl-L-homoserine => Acetate + Homocysteine  (cytosol)
   Genes: WP_075760186.1 or WP_075758521.1 or WP_075758952.1

11. Succinyl-CoA:L-homoserine O-succinyltransferase, EC 2.3.1.46
   Succinyl-CoA + L-Homoserine => CoA + O-Succinyl-L-homoserine  (cytosol)
   Genes: WP_075759111.1

12. O4-succinyl-L-homoserine:hydrogen sulfide S-(3-amino-3-carboxypropyl)transferase, EC 2.5.1.-, 2.5.1.48
   O-Succinyl-L-homoserine + H2S => Succinate + Homocysteine  (cytosol)
   Genes: WP_075760186.1 or WP_075758521.1 or WP_075758952.1

13. S-Adenosyl-L-homocysteine hydrolase, EC 3.3.1.1
   H2O + S-Adenosyl-homocysteine => Homocysteine + Adenosine  (cytosol)